Terpenoid backbone biosynthesis in Eggerthella sp. CAG:298 (metagenomic species pangenome msp_0584)
Subsystem of Gut microbiome atlas model msp_0584, a genome-scale metabolic model of Eggerthella sp. CAG:298 (metagenomic species pangenome msp_0584). It holds 16 reactions.
The model file names no subsystems; reactions are grouped by the subsystem or pathway that their identifiers have in BiGG, VMH, KEGG or MetaCyc, so a group may be only a fragment of its pathway.

- 2 NADP + CoA + Mevalonic acid ⇌ 2 NADPH + 2 H+ + HMG-CoA in the cytosol. (R)-Mevalonate:NADP+ oxidoreductase (CoA acylating) (EC 1.1.1.34), no gene assigned.
- ATP + 5-phosphomevalonate ⇌ ADP + 5-diphosphomevalonate in the cytosol. ATP:(R)-5-phosphomevalonate phosphotransferase (EC 2.7.4.2), no gene assigned.
- ATP + 5-diphosphomevalonate → ADP + Phosphate + CO2 + Isopentenyldiphosphate in the cytosol. ATP:(R)-5-diphosphomevalonate carboxy-lyase (dehydrating) (EC 4.1.1.33), no gene assigned.
- Isopentenyldiphosphate ⇌ DMAPP in the cytosol. Isopentenyl-diphosphate delta3-delta2-isomerase (EC 5.3.3.2), no gene assigned.
- Isopentenyldiphosphate + DMAPP → PPi + Geranyldiphosphate in the cytosol. Dimethylallyl-diphosphate:isopentenyl-diphosphate (EC 2.5.1.1, 2.5.1.10, 2.5.1.29), no gene assigned.
- Isopentenyldiphosphate + Geranyldiphosphate → PPi + Farnesyldiphosphate in the cytosol. Geranyl-diphosphate:isopentenyl-diphosphate geranyltrans-transferase (EC 2.5.1.1, 2.5.1.10, 2.5.1.29), no gene assigned.
- Isopentenyldiphosphate + Farnesyldiphosphate → PPi + Geranylgeranyl diphosphate in the cytosol. trans,trans-Farnesyl-diphosphate:isopentenyl-diphosphate (EC 2.5.1.29), no gene assigned.
- 7 Isopentenyldiphosphate + Farnesyldiphosphate → 7 PPi + all trans Decaprenyl diphosphate in the cytosol. decaprenyl synthase (EC 2.5.1.91), no gene assigned.
- 7 Isopentenyldiphosphate + trans,trans,cis-Geranylgeranyl diphosphate → 7 PPi + Bactoprenyl diphosphate in the cytosol. di-trans,poly-cis-Decaprenyl-diphosphate:isopentenyl-diphosphate (EC 2.5.1.31), no gene assigned.
- CTP + 2-C-methyl-D-erythritol4-phosphate ⇌ PPi + 4--cytidine5-diphospho-2-C-methyl-D-erythritol in the cytosol. CTP: 2-C-Methyl-D-erythritol 4-phosphate cytidylyltransferase (EC 2.7.7.60), no gene assigned.
- ATP + 4--cytidine5-diphospho-2-C-methyl-D-erythritol ⇌ ADP + 2-phospho-4--cytidine5-diphospho-2-C-methyl-D-erythritol in the cytosol. ATP: 4-(Cytidine 5'-diphospho)-2-C-methyl-D-erythritol (EC 2.7.1.148), no gene assigned.
- CMP + 2-C-methyl-D-erythritol2-4-cyclodiphosphate → 2-phospho-4--cytidine5-diphospho-2-C-methyl-D-erythritol in the cytosol. 2-Phospho-4-(cytidine 5'-diphospho)-2-C-methyl-D-erythritol (EC 4.6.1.12), no gene assigned.
- NADP + 2-C-methyl-D-erythritol4-phosphate ⇌ NADPH + H+ + 1-deoxy-D-xylulose5-phosphate in the cytosol. 1-Deoxy-D-xylulose-5-phosphate isomeroreductase (EC 1.1.1.267), no gene assigned.
- 2-C-methyl-D-erythritol2-4-cyclodiphosphate + 2 Reducedferredoxin ⇌ H2O + 1-Hydroxy-2-methyl-2-butenyl 4-diphosphate + 2 Oxidizedferredoxin in the cytosol. (E)-4-hydroxy-3-methylbut-2-en-1-yl-diphosphate:oxidized ferredoxinoxidoreductase (hydrating) (EC 1.17.7.1), no gene assigned.
- NADPH + H+ + 1-Hydroxy-2-methyl-2-butenyl 4-diphosphate → H2O + NADP + Isopentenyldiphosphate in the cytosol. isopentenyl-diphosphate:NAD(P)+ oxidoreductase (EC 1.17.1.2), no gene assigned.
- NADH + H+ + 1-Hydroxy-2-methyl-2-butenyl 4-diphosphate → H2O + NAD + DMAPP in the cytosol. 1-hydroxy-2-methyl-2-(E)-butenyl 4-diphosphate reductase (dmpp) (EC 1.17.1.2), no gene assigned.